Lipopolysaccharide Biosynthesis / Recycling in Escherichia coli str. K-12 substr. MG1655
Subsystem of mannoseanaerobicNO3 (SBRG/MetPath), a genome-scale metabolic model of Escherichia coli str. K-12 substr. MG1655. It holds 71 reactions and 56 genes.

1. Enterobacterial common antigen transferase (flippase, cytoplasm to periplasm)
   Undecaprenyl-diphospho N-acetylglucosamine-N-acetylmannosaminuronate-N-acetamido-4,6-dideoxy-D-galactose [cytosol] -> Undecaprenyl-diphospho N-acetylglucosamine-N-acetylmannosaminuronate-N-acetamido-4,6-dideoxy-D-galactose [periplasm]
   Genes: wzxE

2. Enterobacterial common antigen polymerase (periplasm)
   2 Undecaprenyl-diphospho N-acetylglucosamine-N-acetylmannosaminuronate-N-acetamido-4,6-dideoxy-D-galactose -> (enterobacterial common antigen)x2 undecaprenyl-diphosphate + H+ + Undecaprenyl diphosphate  (periplasm)
   Genes: wzyE and wzzE

3. Enterobacterial common antigen polymerase (periplasm)
   (enterobacterial common antigen)x2 undecaprenyl-diphosphate + Undecaprenyl-diphospho N-acetylglucosamine-N-acetylmannosaminuronate-N-acetamido-4,6-dideoxy-D-galactose -> (enterobacterial common antigen)x3 undecaprenyl-diphosphate + H+ + Undecaprenyl diphosphate  (periplasm)
   Genes: wzyE and wzzE

4. Enterobacterial common antigen polymerase (periplasm)
   (enterobacterial common antigen)x3 undecaprenyl-diphosphate + Undecaprenyl-diphospho N-acetylglucosamine-N-acetylmannosaminuronate-N-acetamido-4,6-dideoxy-D-galactose -> (enterobacterial common antigen)x4 undecaprenyl-diphosphate + H+ + Undecaprenyl diphosphate  (periplasm)
   Genes: wzyE and wzzE

5. Enterobacterial common antigen (x4) O-antigen ligase (periplasm)
   Core oligosaccharide lipid A + (enterobacterial common antigen)x4 undecaprenyl-diphosphate -> (enterobacterial common antigen)x4 core oligosaccharide lipid A + H+ + Undecaprenyl diphosphate  (periplasm)
   Genes: waaL

6. Enterobacterial common antigen (x4) core oligosaccharide lipid A transport via ABC system (periplasm to extracellular)
   ATP [cytosol] + H2O [cytosol] + (enterobacterial common antigen)x4 core oligosaccharide lipid A [periplasm] -> ADP [cytosol] + H+ [cytosol] + Phosphate [cytosol] + (enterobacterial common antigen)x4 core oligosaccharide lipid A [extracellular space]
   Genes: lptA and lptB and lptC and lptF and lptG

7. Lipid A core kinase (periplasm)
   Core oligosaccharide lipid A + Undecaprenyl diphosphate -> Core oligosaccharide lipid A diphosphate + Undecaprenyl phosphate  (periplasm)
   Genes: lpxT

8. Core oligosaccharide lipid A diphosphate transport via ABC system (periplasm to extracellular)
   ATP [cytosol] + H2O [cytosol] + Core oligosaccharide lipid A diphosphate [periplasm] -> ADP [cytosol] + H+ [cytosol] + Phosphate [cytosol] + Core oligosaccharide lipid A diphosphate [extracellular space]
   Genes: lptA and lptB and lptC and lptF and lptG

9. Undecaprenyl phosphate transport (cytoplasm to periplasm)
   Undecaprenyl phosphate [periplasm] -> Undecaprenyl phosphate [cytosol]

10. Undecaprenyl phosphate-L-Ara4FN transferase
   Undecaprenyl phosphate + Uridine 5''-diphospho-{beta}-4-deoxy-4-formamido-L-arabinose -> Undecaprenyl phosphate-4-amino-4-formyl-L-arabinose + UDP  (cytosol)
   Genes: arnC

11. Undecaprenyl phosphate-L-Ara4FN formylase
   H2O + Undecaprenyl phosphate-4-amino-4-formyl-L-arabinose -> Formate + Undecaprenyl phosphate-4-amino-4-deoxy-L-arabinose  (cytosol)
   Genes: arnD

12. Transport (cytoplasm to periplasm)
   Undecaprenyl phosphate-4-amino-4-deoxy-L-arabinose [cytosol] -> Undecaprenyl phosphate-4-amino-4-deoxy-L-arabinose [periplasm]
   Genes: arnE and arnF

13. 4-amino-4-deoxy-L-arabinotransferase (LPS lipid A modification, periplasmic face of membrane))
   Core oligosaccharide lipid A + Undecaprenyl phosphate-4-amino-4-deoxy-L-arabinose -> 4-Amino-4-deoxy-L-arabinose modified core oligosaccharide lipid A + Undecaprenyl phosphate  (periplasm)
   Genes: arnT

14. Arabinose modified core oligosaccharide lipid A transport via ABC system (periplasm to extracellular)
   ATP [cytosol] + H2O [cytosol] + 4-Amino-4-deoxy-L-arabinose modified core oligosaccharide lipid A [periplasm] -> ADP [cytosol] + H+ [cytosol] + Phosphate [cytosol] + 4-Amino-4-deoxy-L-arabinose modified core oligosaccharide lipid A [extracellular space]
   Genes: lptA and lptB and lptC and lptF and lptG

15. KDO(2)-lipid IV A transport via ABC system (periplasm to extracellular)
   ATP [cytosol] + H2O [cytosol] + KDO(2)-lipid IV(A) [periplasm] -> ADP [cytosol] + H+ [cytosol] + Phosphate [cytosol] + KDO(2)-lipid IV(A) [extracellular space]
   Genes: lptA and lptB and lptC and lptF and lptG

16. 3-deoxy -D-manno-octulosonic -acid 8-phosphate synthase, EC 2.5.1.55
   D-Arabinose 5-phosphate + H2O + Phosphoenolpyruvate -> 3-Deoxy-D-manno-octulosonate 8-phosphate + Phosphate  (cytosol)
   Genes: kdsA

17. 3-deoxy-manno-octulosonate-8-phosphatase, EC 3.1.3.45
   H2O + 3-Deoxy-D-manno-octulosonate 8-phosphate -> 3-Deoxy-D-manno-2-octulosonate + Phosphate  (cytosol)
   Genes: kdsC

18. 3-deoxy-manno-octulosonate cytidylyltransferase, EC 2.7.7.38
   CTP + 3-Deoxy-D-manno-2-octulosonate -> CMP-3-deoxy-D-manno-octulosonate + Diphosphate  (cytosol)
   Genes: kdsB

19. 3-deoxy-D-manno-octulosonic acid transferase, EC 2.4.99.12
   CMP-3-deoxy-D-manno-octulosonate + 2,3,2'3'-Tetrakis(beta-hydroxymyristoyl)-D-glucosaminyl-1,6-beta-D-glucosamine 1,4'-bisphosphate -> CMP + H+ + KDO-lipid IV(A)  (cytosol)
   Genes: waaA

20. 3-deoxy-D-manno-octulosonic acid transferase, EC 2.4.99.13
   CMP-3-deoxy-D-manno-octulosonate + KDO-lipid IV(A) -> CMP + H+ + KDO(2)-lipid IV(A)  (cytosol)
   Genes: waaA

21. Endotoxin Synthesis (lauroyl transferase), EC 2.3.1.241
   Dodecanoyl-ACP (n-C12:0ACP) + KDO(2)-lipid IV(A) -> Acyl carrier protein + KDO(2)-lipid IV(A) with laurate  (cytosol)
   Genes: lpxL

22. UDP-N-acetylglucosamine acyltransferase, EC 2.3.1.129
   (R)-3-Hydroxytetradecanoyl-[acyl-carrier protein] + UDP-N-acetyl-D-glucosamine <-> Acyl carrier protein + UDP-3-O-(3-hydroxytetradecanoyl)-N-acetylglucosamine  (cytosol)
   Genes: acpP and lpxA

23. UDP-3-O-acetylglucosamine deacetylase, EC 3.5.1.108
   H2O + UDP-3-O-(3-hydroxytetradecanoyl)-N-acetylglucosamine -> Acetate + UDP-3-O-(3-hydroxytetradecanoyl)-D-glucosamine  (cytosol)
   Genes: lpxC

24. UDP-3-O-(3-hydroxymyristoyl)glucosamine acyltransferase, EC 2.3.1.191
   (R)-3-Hydroxytetradecanoyl-[acyl-carrier protein] + UDP-3-O-(3-hydroxytetradecanoyl)-D-glucosamine -> Acyl carrier protein + H+ + UDP-2,3-bis(3-hydroxytetradecanoyl)glucosamine  (cytosol)
   Genes: lpxD

25. Lipid A disaccaride synthase, EC 2.4.1.182
   2,3-Bis(3-hydroxytetradecanoyl)-beta-D-glucosaminyl 1-phosphate + UDP-2,3-bis(3-hydroxytetradecanoyl)glucosamine -> H+ + Lipid A Disaccharide + UDP  (cytosol)
   Genes: lpxB

26. Tetraacyldisaccharide 4'kinase, EC 2.7.1.130
   ATP + Lipid A Disaccharide -> ADP + H+ + 2,3,2'3'-Tetrakis(beta-hydroxymyristoyl)-D-glucosaminyl-1,6-beta-D-glucosamine 1,4'-bisphosphate  (cytosol)
   Genes: lpxK

27. UDP-sugar hydrolase, EC 3.6.1.54
   H2O + UDP-2,3-bis(3-hydroxytetradecanoyl)glucosamine -> 2 H+ + 2,3-Bis(3-hydroxytetradecanoyl)-beta-D-glucosaminyl 1-phosphate + UMP  (cytosol)
   Genes: lpxH

28. Endotoxin Synthesis (myristoyl transferase), EC 2.3.1.243
   KDO(2)-lipid IV(A) with laurate + Myristoyl-ACP (n-C14:0ACP) -> Acyl carrier protein + KDO(2)-lipid (A)  (cytosol)
   Genes: lpxM

29. Heptosyltransferase I (LPS core synthesis), EC 2.4
   ADP-L-glycero-D-manno-heptose + KDO(2)-lipid (A) -> ADP + H+ + Heptosyl-kdo2-lipidA  (cytosol)
   Genes: waaC

30. Heptosyltransferase II (LPS core synthesis), EC 2
   ADP-L-glycero-D-manno-heptose + Heptosyl-kdo2-lipidA -> ADP + H+ + Heptosyl-heptosyl-kdo2-lipidA  (cytosol)
   Genes: waaF

31. LPS heptose kinase I (LPS core synthesis)
   ATP + Heptosyl-heptosyl-kdo2-lipidA -> ADP + H+ + Phospho-heptosyl-heptosyl-kdo2-lipidA  (cytosol)
   Genes: waaP

32. Heptosyltransferase III (LPS core synthesis)
   ADP-L-glycero-D-manno-heptose + Phospho-heptosyl-heptosyl-kdo2-lipidA -> ADP + H+ + Heptosyl-phospho-heptosyl-heptosyl-kdo2-lipidA  (cytosol)
   Genes: waaQ

33. LPS heptose kinase II (LPS core synthesis)
   ATP + Heptosyl-phospho-heptosyl-heptosyl-kdo2-lipidA -> ADP + H+ + Phospho-heptosyl-phospho-heptosyl-heptosyl-kdo2-lipidA  (cytosol)
   Genes: waaY

34. 3-deoxy-D-manno-octulosonic acid transferase III (LPS core biosynthesis)
   CMP-3-deoxy-D-manno-octulosonate + Phospho-heptosyl-phospho-heptosyl-heptosyl-kdo2-lipidA -> CMP + H+ + Kdo-phospho-heptosyl-phospho-heptosyl-heptosyl-kdo2-lipidA  (cytosol)
   Genes: waaZ

35. Rhamnosyltransferase I (LPS core biosynthesis)
   DTDP-L-rhamnose + Kdo-phospho-heptosyl-phospho-heptosyl-heptosyl-kdo2-lipidA -> DTDP + H+ + Inner core oligosaccharide lipid A (E coli)  (cytosol)
   Genes: waaS

36. Glucosyltransferase I (LPS core synthesis)
   Inner core oligosaccharide lipid A (E coli) + UDPglucose -> Glucosyl-inner core oligosaccharide lipid A + H+ + UDP  (cytosol)
   Genes: waaG

37. Galactosyltransferase I (LPS core synthesis)
   Glucosyl-inner core oligosaccharide lipid A + UDPglucose -> Galactosyl-glucosyl-inner core oligosaccharide lipid A + H+ + UDP  (cytosol)
   Genes: waaB

38. Glucosyltransferase II (LPS core synthesis)
   Galactosyl-glucosyl-inner core oligosaccharide lipid A + UDPglucose -> Glucosyl-galactosyl-glucosyl-inner core oligosaccharide lipid A + H+ + UDP  (cytosol)
   Genes: waaO

39. Glucosyltransferase III (LPS core synthesis)
   Glucosyl-galactosyl-glucosyl-inner core oligosaccharide lipid A + UDPglucose -> Glucosyl-glucosyl-galactosyl-glucosyl-inner core oligosaccharide lipid A + H+ + UDP  (cytosol)
   Genes: waaJ

40. Heptosyltransferase IV (LPS core synthesis), EC 2.4.1.56
   ADP-L-glycero-D-manno-heptose + Glucosyl-glucosyl-galactosyl-glucosyl-inner core oligosaccharide lipid A -> ADP + Core oligosaccharide lipid A + H+  (cytosol)
   Genes: waaU

41. Core oligosaccharide lipid A transport via ABC system (periplasm)
   ATP [cytosol] + Core oligosaccharide lipid A [cytosol] + H2O [cytosol] -> ADP [cytosol] + H+ [cytosol] + Phosphate [cytosol] + Core oligosaccharide lipid A [periplasm]
   Genes: msbA

42. Core oligosaccharide lipid A transport via ABC system (periplasm to extracellular)
   ATP [cytosol] + H2O [cytosol] + Core oligosaccharide lipid A [periplasm] -> ADP [cytosol] + H+ [cytosol] + Phosphate [cytosol] + Core oligosaccharide lipid A [extracellular space]
   Genes: lptA and lptB and lptC and lptF and lptG

43. Core oligosaccharide lipid A:hexadecanoate transferase (n-C16:0) (extracellular membrane)
   Core oligosaccharide lipid A + H+ + Hexadecanoate (n-C16:0) -> H2O + Hepta-acylated core oligosaccharide lipid A (E. coli)  (extracellular space)
   Genes: pagP

44. O16 anitgen (x4) ligase (periplasm)
   Core oligosaccharide lipid A + (O16 antigen)x4 undecaprenyl diphosphate -> H+ + (O16 antigen)x4 core oligosaccharide lipid A + Undecaprenyl diphosphate  (periplasm)
   Genes: waaL

45. O16 antigen (x4) core oligosaccharide lipid A transport via ABC system (periplasm to extracellular)
   ATP [cytosol] + H2O [cytosol] + (O16 antigen)x4 core oligosaccharide lipid A [periplasm] -> ADP [cytosol] + H+ [cytosol] + Phosphate [cytosol] + (O16 antigen)x4 core oligosaccharide lipid A [extracellular space]
   Genes: lptA and lptB and lptC and lptF and lptG

46. Lipid A transport via ABC system (periplasm)
   ATP [cytosol] + H2O [cytosol] + KDO(2)-lipid (A) [cytosol] -> ADP [cytosol] + H+ [cytosol] + Phosphate [cytosol] + KDO(2)-lipid (A) [periplasm]
   Genes: msbA

47. Lipid A transport via ABC system (periplasm to extracellular)
   ATP [cytosol] + H2O [cytosol] + KDO(2)-lipid (A) [periplasm] -> ADP [cytosol] + H+ [cytosol] + Phosphate [cytosol] + KDO(2)-lipid (A) [extracellular space]
   Genes: lptA and lptB and lptC and lptF and lptG

48. Lipid A:hexadecanoate transferase (n-C16:0) (extracellular membrane)
   H+ + Hexadecanoate (n-C16:0) + KDO(2)-lipid (A) -> H2O + Hepta-acylated KDO(2)-lipid (A)  (extracellular space)
   Genes: pagP

49. Phosphoethanolamine transferase (c-C16:1)
   KDO(2)-lipid (A) + Phosphatidylethanolamine (dihexadec-9enoyl, n-C16:1) -> 1,2-Diacyl-sn-glycerol (dihexadec-9-enoyl, n-C16:1) + Phosphoethanolamine KDO(2)-lipid (A)  (periplasm)
   Genes: eptB

50. Phosphoethanolamine lipid A transport via ABC system (periplasm to extracellular)
   ATP [cytosol] + H2O [cytosol] + Phosphoethanolamine KDO(2)-lipid (A) [periplasm] -> ADP [cytosol] + H+ [cytosol] + Phosphate [cytosol] + Phosphoethanolamine KDO(2)-lipid (A) [extracellular space]
   Genes: lptA and lptB and lptC and lptF and lptG

51. Phosphoethanolamine transferase (c-C16:1)
   KDO(2)-lipid (A) + Phosphatidylethanolamine (dioctadec-11-enoyl, n-C18:1) -> 1,2-Diacyl-sn-glycerol (dioctadec-11-enoyl, n-C18:1) + Phosphoethanolamine KDO(2)-lipid (A)  (periplasm)
   Genes: eptB

52. Endotoxin Synthesis (palmitoleoyl ACP)
   Cis-hexadec-9-enoyl-[acyl-carrier protein] (n-C16:1) + KDO(2)-lipid IV(A) -> Acyl carrier protein + KDO(2)-lipid IV(A) with palmitoleoyl  (cytosol)
   Genes: lpxP

53. Endotoxin Synthesis (myristoyl transferase)
   KDO(2)-lipid IV(A) with palmitoleoyl + Myristoyl-ACP (n-C14:0ACP) -> Acyl carrier protein + Cold adapted KDO(2)-lipid (A)  (cytosol)
   Genes: lpxM

54. Lipid (cold) A transport via ABC system (periplasm)
   ATP [cytosol] + H2O [cytosol] + Cold adapted KDO(2)-lipid (A) [cytosol] -> ADP [cytosol] + H+ [cytosol] + Phosphate [cytosol] + Cold adapted KDO(2)-lipid (A) [periplasm]
   Genes: msbA

55. Cold lipid A transport via ABC system (periplasm to extracellular)
   ATP [cytosol] + H2O [cytosol] + Cold adapted KDO(2)-lipid (A) [periplasm] -> ADP [cytosol] + H+ [cytosol] + Phosphate [cytosol] + Cold adapted KDO(2)-lipid (A) [extracellular space]
   Genes: lptA and lptB and lptC and lptF and lptG

56. Rhamanosyl-N-acetylglucosamyl-undecaprenyl diphosphate O-acetyltransferase (LPS O16 antigen biosynthesis)
   Acetyl-CoA + Rhamanosyl-N-acetylglucosamyl-undecaprenyl diphosphate -> O-acetyl-rhamanosyl-N-acetylglucosamyl-undecaprenyl diphosphate + CoA  (cytosol)
   Genes: wbbJ

57. Glucosyltransferase I (LPS O16 antigen biosynthesis)
   O-acetyl-rhamanosyl-N-acetylglucosamyl-undecaprenyl diphosphate + UDPglucose -> Glucosyl-O-acetyl-rhamanosyl-N-acetylglucosamyl-undecaprenyl diphosphate + H+ + UDP  (cytosol)
   Genes: wbbK

58. Galactofuranosyltransferase (LPS O16 antigen biosynthesis)
   Glucosyl-O-acetyl-rhamanosyl-N-acetylglucosamyl-undecaprenyl diphosphate + UDP-D-galacto-1,4-furanose -> Galactofuranosyl-glucosyl-O-acetyl-rhamanosyl-N-acetylglucosamyl-undecaprenyl diphosphate + H+ + UDP  (cytosol)
   Genes: wbbI

59. Glucosyltransferase II (LPS O16 antigen biosynthesis)
   Galactofuranosyl-glucosyl-O-acetyl-rhamanosyl-N-acetylglucosamyl-undecaprenyl diphosphate + UDPglucose -> H+ + O16 antigen undecaprenyl diphosphate + UDP  (cytosol)

60. O16 antigen (flippase, cytoplasm to periplasm)
   O16 antigen undecaprenyl diphosphate [cytosol] -> O16 antigen undecaprenyl diphosphate [periplasm]
   Genes: rfbX

61. O16 antigen polymerase (periplasm)
   2 O16 antigen undecaprenyl diphosphate -> H+ + (O16 antigen)x2 undecaprenyl diphosphate + Undecaprenyl diphosphate  (periplasm)
   Genes: wbbH and wzzB

62. O16 antigen polymerase (periplasm)
   (O16 antigen)x2 undecaprenyl diphosphate + O16 antigen undecaprenyl diphosphate -> H+ + (O16 antigen)x3 undecaprenyl diphosphate + Undecaprenyl diphosphate  (periplasm)
   Genes: wbbH and wzzB

63. O16 antigen polymerase (periplasm)
   (O16 antigen)x3 undecaprenyl diphosphate + O16 antigen undecaprenyl diphosphate -> H+ + (O16 antigen)x4 undecaprenyl diphosphate + Undecaprenyl diphosphate  (periplasm)
   Genes: wbbH and wzzB

64. Sedoheptulose 7-phosphate isomerase, EC 5.3.1.28
   Sedoheptulose 7-phosphate -> D-Glycero-D-manno-heptose 7-phosphate  (cytosol)
   Genes: gmhA

65. D-glycero-D-manno-heptose 7-phosphate kinase
   ATP + D-Glycero-D-manno-heptose 7-phosphate -> ADP + D-Glycero-D-manno-heptose 1,7-bisphosphate + H+  (cytosol)
   Genes: hldE

66. D-glycero-D-manno-heptose 1,7-bisphosphate phosphatase
   D-Glycero-D-manno-heptose 1,7-bisphosphate + H2O -> D-Glycero-D-manno-heptose 1-phosphate + Phosphate  (cytosol)
   Genes: gmhB

67. D-glycero-D-manno-hepose 1-phosphate adenyltransferase, EC 2.7.7.70
   ATP + D-Glycero-D-manno-heptose 1-phosphate + H+ -> ADP-D-glycero-D-manno-heptose + Diphosphate  (cytosol)
   Genes: hldE

68. ADP-D-glycero-D-manno-heptose epimerase, EC 5.1.3.20
   ADP-D-glycero-D-manno-heptose -> ADP-L-glycero-D-manno-heptose  (cytosol)
   Genes: rfaD

69. UDP-glucuronate C-4'' decarboxylase, EC 1.1.1.305
   NAD+ + UDP-D-glucuronate -> CO2 + NADH + UDP-4-keto-pyranose  (cytosol)
   Genes: arnA

70. UDP-4''-ketopentose:UDP-4-amino-4-deoxy-L-arabinose aminotransferase, EC 2.6.1.87
   L-Glutamate + UDP-4-keto-pyranose <-> 2-Oxoglutarate + Uridine 5''-diphospho-{beta}-4-deoxy-4-amino-L-arabinose  (cytosol)
   Genes: arnB

71. UDP-L-Ara4N formyltransferase, EC 2.1.2.13
   10-Formyltetrahydrofolate + Uridine 5''-diphospho-{beta}-4-deoxy-4-amino-L-arabinose -> H+ + 5,6,7,8-Tetrahydrofolate + Uridine 5''-diphospho-{beta}-4-deoxy-4-formamido-L-arabinose  (cytosol)
   Genes: arnA